One subsystem of Path2Models BMID000000140311, a genome-scale metabolic model of Methanothermus fervidus (strain ATCC 43054 / DSM 2088 / JCM 10308 / V24 S): 10 reactions and 5 genes.
The model assigns no subsystems; reactions are grouped by the KEGG pathway of their KEGG reaction, so a group may be only a fragment of its pathway. Arrows are two-way because the pipeline did not curate directions.

1. 5,10-Methylenetetrahydrofolate:dUMP C-methyltransferase, EC 2.1.1.45
   (6R)-5,10-methylenetetrahydrofolate + dUMP <-> dTMP + dihydrofolate(2-)  (intracellular)
   Genes: MFER_RS01305

2. 5,10-Methylenetetrahydrofolate:glycine hydroxymethyltransferase, EC 2.1.2.1
   (6R)-5,10-methylenetetrahydrofolate + H2O + glycine <-> L-serine + (6S)-5,6,7,8-tetrahydrofolate  (intracellular)
   Genes: glyA or MetaCyc_GC24_835_MONOMER

3. 5-Methyltetrahydrofolate:L-homocysteine S-methyltransferase, EC 2.1.1.13, 2.1.1.14
   L-methionine zwitterion + (6S)-5,6,7,8-tetrahydrofolate <-> homocysteine zwitterion + 5-methyltetrahydrofolate(2-)  (intracellular)
   Genes: MFER_RS01310

4. 5-methyltetrahydrofolate:ferredoxin oxidoreductase, EC 1.5.7.1
   2 H(+) + 2 reduced ferredoxin + (6R)-5,10-methylenetetrahydrofolate <-> 2 oxidized ferredoxin + 5-methyltetrahydrofolate(2-)  (intracellular)

5. 10-Formyltetrahydrofolate:5'-phosphoribosyl-5-amino-4-imidazolecarboxamide formyltransferase, EC 2.1.2.3
   10-formyltetrahydrofolate(2-) + 5-amino-1-(5-phospho-D-ribosyl)imidazole-4-carboxamide(2-) <-> 5-formamido-1-(5-phospho-D-ribosyl)imidazole-4-carboxamide(2-) + (6S)-5,6,7,8-tetrahydrofolate  (intracellular)
   Genes: MFER_RS01980

6. 5,10-Methylenetetrahydrofolate:D-alanine 2-hydroxymethyltransferase, EC 2.1.2.7
   D-alanine zwitterion + (6R)-5,10-methylenetetrahydrofolate + H2O <-> 2-methylserine zwitterion + (6S)-5,6,7,8-tetrahydrofolate  (intracellular)
   Genes: glyA

7. S-aminomethyldihydrolipoylprotein:(6S)-tetrahydrofolate aminomethyltransferase (ammonia-forming), EC 2.1.2.10
   NH4(+) + dihydrolipoylprotein + (6R)-5,10-methylenetetrahydrofolate <-> (6S)-5,6,7,8-tetrahydrofolate + S(8)-aminomethyldihydrolipoylprotein  (intracellular)
   Genes: glyA

8. Formate:tetrahydrofolate ligase (ADP-forming), EC 3.5.4.9, 6.3.4.3
   ATP + formate + (6S)-5,6,7,8-tetrahydrofolate <-> 10-formyltetrahydrofolate(2-) + ADP + phosphate  (intracellular)

9. 5,10-Methenyltetrahydrofolate 5-hydrolase (decyclizing), EC 3.5.4.9, 6.3.4.3
   H2O + (6R)-5,10-methenyltetrahydrofolate <-> H(+) + 10-formyltetrahydrofolate(2-)  (intracellular)

10. 5,10-methylenetetrahydrofolate:NADP+ oxidoreductase, EC 1.5.1.5
   (6R)-5,10-methylenetetrahydrofolate + NADP(+) <-> (6R)-5,10-methenyltetrahydrofolate + NADPH  (intracellular)

Genes: MFER_RS01305, glyA, MetaCyc_GC24_835_MONOMER, MFER_RS01310, MFER_RS01980

Subsystem: One carbon pool by folate